Cardiolipin Biosynthesis CL(18:1(11Z)/22:5(7Z,10Z,13Z,16Z,19Z)/22:6(4Z,7Z,10Z,13Z,16Z,19Z)/22:5(7Z,10Z,13Z,16Z,19Z)) (SMP0070746, PW071762)

Organism: Mus musculus
Category: Metabolic

Description:
Cardiolipin (CL) is an important component of the inner mitochondrial membrane where it constitutes about 20% of the total lipid composition. It is essential for the optimal function of numerous enzymes that are involved in mitochondrial energy metabolism (Wikipedia). Cardiolipin biosynthesis occurs mainly in the mitochondria, but there also exists an alternative synthesis route for CDP-diacylglycerol that takes place in the endoplasmic reticulum. This second route may supplement this pathway. All membrane-localized enzymes are coloured dark green in the image. First, dihydroxyacetone phosphate (or glycerone phosphate) from glycolysis is used by the cytosolic enzyme glycerol-3-phosphate dehydrogenase [NAD(+)] to synthesize sn-glycerol 3-phosphate. Second, the mitochondrial outer membrane enzyme glycerol-3-phosphate acyltransferase esterifies an acyl-group to the sn-1 position of sn-glycerol 3-phosphate to form 1-acyl-sn-glycerol 3-phosphate (lysophosphatidic acid or LPA). Third, the enzyme 1-acyl-sn-glycerol-3-phosphate acyltransferase converts LPA into phosphatidic acid (PA or 1,2-diacyl-sn-glycerol 3-phosphate) by esterifying an acyl-group to the sn-2 position of the glycerol backbone. PA is then transferred to the inner mitochondrial membrane to continue cardiolipin synthesis. Fourth, magnesium-dependent phosphatidate cytidylyltransferase catalyzes the conversion of PA into CDP-diacylglycerol. Fifth, CDP-diacylglycerol--glycerol-3-phosphate 3-phosphatidyltransferase synthesizes phosphatidylglycerophosphate (PGP). Sixth, phosphatidylglycerophosphatase and protein-tyrosine phosphatase dephosphorylates PGP to form phosphatidylglycerol (PG). Last, cardiolipin synthase catalyzes the synthesis of cardiolipin by transferring a phosphatidyl group from a second CDP-diacylglycerol to PG. It requires a divalent metal cation cofactor.

Reactions and transport:
1. NADH + Dihydroxyacetone phosphate + Hydrogen Ion => NAD + Glycerol 3-phosphate; catalyst: Glycerol-3-phosphate dehydrogenase [NAD(+)], cytoplasmic (Gpd1)
2. Glycerol 3-phosphate + cis-Vaccenoyl-CoA => Coenzyme A + LPA(18:1(11Z)/0:0); catalyst: Glycerol-3-phosphate acyltransferase 1, mitochondrial (Gpam)
3. Clupanodonoyl-CoA + LPA(18:1(11Z)/0:0) => Coenzyme A + PA(18:1(11Z)/22:5(7Z,10Z,13Z,16Z,19Z)); catalyst: 1-acyl-sn-glycerol-3-phosphate acyltransferase epsilon (Agpat5)
4. Transport: PA(18:1(11Z)/22:5(7Z,10Z,13Z,16Z,19Z)) [Mitochondrial Outer Membrane] => PA(18:1(11Z)/22:5(7Z,10Z,13Z,16Z,19Z)) [Mitochondrial Inner Membrane]
5. Cytidine triphosphate + PA(18:1(11Z)/22:5(7Z,10Z,13Z,16Z,19Z)) => CDP-DG(18:1(11Z)/22:5(7Z,10Z,13Z,16Z,19Z)) + Pyrophosphate; catalyst: Phosphatidate cytidylyltransferase 2 (Cds2); EC 2.7.7.41
6. CDP-DG(18:1(11Z)/22:5(7Z,10Z,13Z,16Z,19Z)) + Glycerol 3-phosphate => Cytidine monophosphate + PGP(18:1(11Z)/22:5(7Z,10Z,13Z,16Z,19Z)); catalyst: CDP-diacylglycerol--glycerol-3-phosphate 3-phosphatidyltransferase, mitochondrial (Pgs1); EC 2.7.8.5
7. Water + PGP(18:1(11Z)/22:5(7Z,10Z,13Z,16Z,19Z)) => Phosphate + PG(18:1(11Z)/22:5(7Z,10Z,13Z,16Z,19Z)); catalyst: Phosphatidylglycerophosphatase and protein-tyrosine phosphatase 1 (Ptpmt1)
8. PG(18:1(11Z)/22:5(7Z,10Z,13Z,16Z,19Z)) + CDP-DG(22:6(4Z,7Z,10Z,13Z,16Z,19Z)/22:5(7Z,10Z,13Z,16Z,19Z)) => Cytidine monophosphate + CL(18:1(11Z)/22:5(7Z,10Z,13Z,16Z,19Z)/22:6(4Z,7Z,10Z,13Z,16Z,19Z)/22:5(7Z,10Z,13Z,16Z,19Z)); catalyst: Cardiolipin synthase (CMP-forming) (Crls1)

Linked pathways:
Glycolysis via Dihydroxyacetone phosphate

Proteins:
Glycerol-3-phosphate acyltransferase 1, mitochondrial (Gpam, Q61586); Phosphatidylglycerophosphatase and protein-tyrosine phosphatase 1 (Ptpmt1, Q66GT5); CDP-diacylglycerol--glycerol-3-phosphate 3-phosphatidyltransferase, mitochondrial (Pgs1, Q8BHF7); Phosphatidate cytidylyltransferase 2 (Cds2, Q99L43); 1-acyl-sn-glycerol-3-phosphate acyltransferase epsilon (Agpat5, Q9D1E8); Cardiolipin synthase (CMP-forming) (Crls1, Q80ZM8); Glycerol-3-phosphate dehydrogenase [NAD(+)], cytoplasmic (Gpd1, P13707)

Metabolites:
CDP-DG(18:1(11Z)/22:5(7Z,10Z,13Z,16Z,19Z)); CDP-DG(22:6(4Z,7Z,10Z,13Z,16Z,19Z)/22:5(7Z,10Z,13Z,16Z,19Z)); CL(18:1(11Z)/22:5(7Z,10Z,13Z,16Z,19Z)/22:6(4Z,7Z,10Z,13Z,16Z,19Z)/22:5(7Z,10Z,13Z,16Z,19Z)); Clupanodonoyl-CoA; Coenzyme A; Cytidine monophosphate; Cytidine triphosphate; Dihydroxyacetone phosphate; Glycerol 3-phosphate; Hydrogen Ion; LPA(18:1(11Z)/0:0); NAD; NADH; PA(18:1(11Z)/22:5(7Z,10Z,13Z,16Z,19Z)); PG(18:1(11Z)/22:5(7Z,10Z,13Z,16Z,19Z)); PGP(18:1(11Z)/22:5(7Z,10Z,13Z,16Z,19Z)); Phosphate; Pyrophosphate; Water; cis-Vaccenoyl-CoA